One subsystem of 1234380.3 (emmamglass/PATHGENN), a genome-scale metabolic model of Cutibacterium acnes C1: 3 reactions and 9 genes.
The model file names no subsystems; reactions are grouped by the subsystem or pathway that their identifiers have in BiGG, VMH, KEGG or MetaCyc, so a group may be only a fragment of its pathway.
The model names genes by KEGG entries, such as paw:PAZ_c16480. These are probably homologs, not this organism's own genes.

reaction | equation | compartment | EC | gene rule | PMID
Acylneuraminyl hydrolase | Cerebroside + 5-acetamido-3,5-dideoxy-D-glycero-beta-D-galacto-non-2-ulopyranosonate <-> GM4 + H2O | cytosol | 3.2.1.18 | paw:PAZ_c16480 or pacc:PAC1_03555 or pac:PPA1560 or pak:HMPREF0675_3753 or pak:HMPREF0675_4627 | -
R06099 | LacCer + H2O <-> alpha-D-Galactose + Glucocerebroside | cytosol | 3.2.1.23 | ttm:Tthe_1930 or pacc:PAC1_08745 or alus:STSP2_02529 | -
N-Acylsphingosine amidohydrolase | Ceramide + H2O <-> Sphingoid + Fatty acid | cytosol | 3.5.1.23 | nfr:ERS450000_03561 | -

Genes: paw:PAZ_c16480, pacc:PAC1_03555, pac:PPA1560, pak:HMPREF0675_3753, pak:HMPREF0675_4627, ttm:Tthe_1930, pacc:PAC1_08745, alus:STSP2_02529, nfr:ERS450000_03561

Subsystem: Sphingolipid metabolism